A KEGG organism pathway
Organism: Burkholderia sp. PAMC 26561 (Prokaryotes > Bacteria > Betaproteobacteria > Burkholderia)
Genes are placed on KEGG's reference pathway by orthology. The organism may not use every step.

[Reactions]
  1D-myo-Inositol 3-phosphate => myo-Inositol. 1D-myo-Inositol 3-phosphate + H2O <=> myo-Inositol + Orthophosphate (R01187, EC 3.1.3.25). Catalysed by myo-inositol-1(or 4)-monophosphatase: AXG89_11575.
  1-Phosphatidyl-D-myo-inositol => Inositol 1-phosphate. 1-Phosphatidyl-D-myo-inositol + H2O <=> Inositol 1-phosphate + 1,2-Diacyl-sn-glycerol (R03332, EC 3.1.4.3). Catalysed by phospholipase C: AXG89_22535, AXG89_35385, AXG89_38160.
  Inositol 1-phosphate => myo-Inositol. Inositol 1-phosphate + H2O <=> myo-Inositol + Orthophosphate (R01185, EC 3.1.3.25). Catalysed by myo-inositol-1(or 4)-monophosphatase: AXG89_11575.
  myo-Inositol <=> 2,4,6/3,5-Pentahydroxycyclohexanone. myo-Inositol + NAD+ <=> 2,4,6/3,5-Pentahydroxycyclohexanone + NADH + H+ (R01183, EC 1.1.1.18). Catalysed by myo-inositol 2-dehydrogenase / D-chiro-inositol 1-dehydrogenase: AXG89_00565, AXG89_00570.
  2,4,6/3,5-Pentahydroxycyclohexanone <=> 3D-3,5/4-Trihydroxycyclohexane-1,2-dione. 2,4,6/3,5-Pentahydroxycyclohexanone <=> 3D-3,5/4-Trihydroxycyclohexane-1,2-dione + H2O (R02782, EC 4.2.1.44). Catalysed by inosose dehydratase: AXG89_00605.
  3D-3,5/4-Trihydroxycyclohexane-1,2-dione => 5-Deoxy-D-glucuronate. 3D-3,5/4-Trihydroxycyclohexane-1,2-dione + H2O <=> 5-Deoxy-D-glucuronate (R08603, EC 3.7.1.22). Catalysed by 3D-(3,5/4)-trihydroxycyclohexane-1,2-dione acylhydrolase (decyclizing): AXG89_00600.
  5-Deoxy-D-glucuronate <=> 2-Deoxy-5-keto-D-gluconic acid (R08503, EC 5.3.1.30). Catalysed by 5-deoxy-glucuronate isomerase: AXG89_00610.
  2-Deoxy-5-keto-D-gluconic acid => 2-Deoxy-5-keto-D-gluconic acid 6-phosphate. 2-Deoxy-5-keto-D-gluconic acid + ATP <=> 2-Deoxy-5-keto-D-gluconic acid 6-phosphate + ADP (R05661, EC 2.7.1.92). Catalysed by 5-dehydro-2-deoxygluconokinase: AXG89_00595.
  3-Oxopropanoate => Acetyl-CoA. 3-Oxopropanoate + CoA + NAD+ <=> Acetyl-CoA + CO2 + NADH + H+ (R00705, EC 1.2.1.18, 1.2.1.27). Catalysed by malonate-semialdehyde dehydrogenase (acetylating) / methylmalonate-semialdehyde dehydrogenase: AXG89_17490, AXG89_35145.
  3-Oxopropanoate => Acetyl-CoA. 3-Oxopropanoate + CoA + NADP+ <=> Acetyl-CoA + CO2 + NADPH + H+ (R00706, EC 1.2.1.18). Catalysed by malonate-semialdehyde dehydrogenase (acetylating) / methylmalonate-semialdehyde dehydrogenase: AXG89_17490, AXG89_35145.
  Glycerone phosphate => D-Glyceraldehyde 3-phosphate. D-Glyceraldehyde 3-phosphate <=> Glycerone phosphate (R01015, EC 5.3.1.1). Catalysed by triosephosphate isomerase (TIM): AXG89_00310.
  myo-Inositol 4-phosphate => myo-Inositol. myo-Inositol 4-phosphate + H2O <=> myo-Inositol + Orthophosphate (R01186, EC 3.1.3.25). Catalysed by myo-inositol-1(or 4)-monophosphatase: AXG89_11575.
  1D-chiro-Inositol <=> 1-Keto-D-chiro-inositol. 1D-chiro-Inositol + NAD+ <=> 1-Keto-D-chiro-inositol + NADH + H+ (R09951, EC 1.1.1.369). Catalysed by myo-inositol 2-dehydrogenase / D-chiro-inositol 1-dehydrogenase: AXG89_00565, AXG89_00570.
  scyllo-Inositol <=> 2,4,6/3,5-Pentahydroxycyclohexanone. scyllo-Inositol + NADP+ <=> 2,4,6/3,5-Pentahydroxycyclohexanone + NADPH + H+ (R09954, EC 1.1.1.-). Catalysed by scyllo-inositol 2-dehydrogenase (NADP+): AXG89_14480.

This pathway is Inositol phosphate metabolism - Burkholderia sp. PAMC 26561.
KEGG pathway bum00562
Class: Metabolism > Carbohydrate metabolism
